Gut microbiome atlas model msp_0274, a genome-scale metabolic model of Sellimonas intestinalis == Drancourtella massiliensis (metagenomic species pangenome msp_0274): subsystems with one or two reactions
The model file names no subsystems; reactions are grouped by the subsystem or pathway that their identifiers have in BiGG, VMH, KEGG or MetaCyc, so a group may be only a fragment of its pathway.

1. Pyrophosphate phosphohydrolase, EC 3.6.1.1
   H2O + PPi => 2 Phosphate + 2 H+  (cytosol)
Subsystem: (aminomethyl)phosphonate degradation

1. pyruvate:NAD+ 2-oxidoreductase (CoA-acetylating), EC 1.2.4.1, 1.8.1.4, 2.3.1.12, 1.2.1.51
   NAD + CoA + Pyruvate => NADH + CO2 + Acetyl-CoA  (cytosol)
Subsystem: pyruvate fermentation to acetate and lactate I

1. Superoxide:superoxide oxidoreductase, EC 1.15.1.1
   2 O2- => O2 + H2O2  (cytosol)
Subsystem: superoxide radicals degradation

1. D-Glucose-1-phosphate phosphohydrolase, EC 3.1.3.10
   H2O + Glucose-1-phosphate => Phosphate + D-Glucose + H+  (cytosol)
Subsystem: glucose and glucose-1-phosphate degradation

1. O-Acetyl-L-homoserine acetate-lyase (adding methanethiol), EC 2.5.1.49, 4.2.99.10
   MTTL + O-Acetyl-L-homoserine => Acetate + L-Methionine + H+  (cytosol)
Subsystem: S-methyl-5-thio-alpha-D-ribose 1-phosphate degradation II

1. Propanoate:CoA ligase (AMP-forming), EC 6.2.1.17, 6.2.1.1
   ATP + CoA + H+ + Propionate => PPi + AMP + Propionyl-CoA  (cytosol)
Subsystem: beta-alanine biosynthesis II

1. Choline sulfate sulfohydrolase, EC 3.1.6.6
   H2O + Choline sulfate => Sulfate + H+ + Choline  (cytosol)
Subsystem: choline-O-sulfate degradation

1. Biotin:CoA ligase (AMP-forming), EC 6.2.1.11, 6.3.4.9, 6.3.4.10, 6.3.4.11, 6.3.4.15
   PPi + Biotinyl-5-AMP => ATP + H+ + BIOT  (cytosol)
2. Biotinyl-5'-AMP:apo-[carboxylase] ligase (AMP-forming), EC 6.3.4.9, 6.3.4.10, 6.3.4.11, 6.3.4.15
   Biotinyl-5-AMP + Apo-[carboxylase] => AMP + Holo-[carboxylase]  (cytosol)
Subsystem: Biotin metabolism

1. (S)-3-Hydroxy-3-methylglutaryl-CoA acetoacetate-lyase, EC 4.1.3.4
   HMG-CoA <=> Acetyl-CoA + Acetoacetate  (cytosol)
2. (R)-3-Hydroxybutanoate:NAD+ oxidoreductase, EC 1.1.1.30
   NAD + (R)-3-Hydroxybutanoate <=> NADH + H+ + Acetoacetate  (cytosol)
Subsystem: Synthesis and degradation of ketone bodies

1. ATP:2,3-dihydroxybenzoate adenylyltransferase, EC 2.7.7.58, 6.3.2.-
   ATP + H+ + 2,3-Dihydroxybenzoate <=> PPi + (2,3-Dihydroxybenzoyl)adenylate  (cytosol)
Subsystem: superpathway of chorismate metabolism

1. 2,3-dihydro-2,3-dihydroxybenzoate:NAD+ oxidoreductase, EC 1.3.1.28
   NAD + 2,3-Dihydroxy-2,3-dihydrobenzoate => NADH + H+ + 2,3-Dihydroxybenzoate  (cytosol)
Subsystem: Biosynthesis of siderophore group nonribosomal peptides

1. UDP galactose:undecaprenyl-phosphate galactose phosphotransferase, EC 2.7.8.6
   UDP-galactose + Undecaprenylphosphate <=> UMP + alpha-D-Galactosyl-diphosphoundecaprenol  (cytosol)
Subsystem: succinoglycan biosynthesis

1. ATP:Sedoheptulose 7-phosphate 1-phosphotransferase, EC 2.7.1.11
   ATP + Sedoheptulose7-phosphate => ADP + Sedoheptulose 1,7-bisphosphate  (cytosol)
Subsystem: sedoheptulose bisphosphate bypass

1. L-Aspartate-4-semialdehyde hydro-lyase (adding pyruvate and, EC 4.2.1.52
   Pyruvate + L-Aspartate4-semialdehyde => 2 H2O + H+ + Dihydrodipicolinate  (cytosol)
Subsystem: L-lysine biosynthesis I

1. Carnitine:NAD+ 3-oxidoreductase, EC 1.1.1.108
   NAD + Carnitine <=> NADH + H+ + 3-Dehydrocarnitine  (cytosol)
Subsystem: L-carnitine degradation II

1. amygdalin beta-glucosidase, EC 3.2.1.117
   H2O + (R)-Amygdalin => D-Glucose + (R)-Prunasin  (cytosol)
2. (R)-Prunasin beta-D-glucohydrolase, EC 3.2.1.118
   H2O + (R)-Prunasin => D-Glucose + Mandelonitrile  (cytosol)
Subsystem: Cyanoamino acid metabolism

1. 4-Hydroxyphenylacetate:CoA ligase (AMP-forming), EC 6.2.1.30, 6.2.1.-
   ATP + CoA + H+ + 4-Hydroxyphenylacetate => PPi + AMP + 4-Hydroxyphenylacetyl-CoA  (cytosol)
2. 3,4-Dihydroxyphenylethyleneglycol:NAD+ oxidoreductase, EC 1.1.1.1
   NADH + H+ + 3,4-Dihydroxymandelaldehyde => NAD + 3,4-Dihydroxyphenylethyleneglycol  (cytosol)
Subsystem: Tyrosine metabolism

1. 3alpha,7alpha,12alpha-Trihydroxy-5beta-cholanate:NAD+, EC 1.1.1.159
   NADH + H+ + 3alpha,12alpha-Dihydroxy-7-oxo-5beta-cholanate => NAD + Cholate  (cytosol)
Subsystem: glycocholate metabolism (bacteria)

1. rxn02078, EC 2.4.1.17
   H+ + UDPglucuronate + Tretin M => UDP + Retinoyl glucuronide  (cytosol)
Subsystem: Retinol metabolism

1. O3-Acetyl-L-serine acetate-lyase (adding hydrogen sulfide), EC 2.5.1.47
   O-Acetyl-L-serine + Selenide <=> Acetate + H+ + Selenocysteine  (cytosol)
Subsystem: superpathway of seleno-compound metabolism

1. D-threo-2,4-diaminopentanoate:NADP+ oxidoreductase(phosphorylating), EC 1.2.1.12, 1.4.1.12
   H2O + NADP + 2,4-Diaminopentanoate <=> NADPH + NH3 + H+ + 2-Amino-4-oxopentanoate  (cytosol)
Subsystem: D-Arginine and D-ornithine metabolism

1. 3-Ketolactose galactohydrolase, EC 3.2.1.23
   H2O + 3-Ketolactose => beta-D-Glucose + 3-Keto-beta-D-galactose  (cytosol)
Subsystem: lactose degradation II

1. L-2-aminohexanedioate:L-cysteine:L-valine ligase (AMP-forming,, EC 6.3.2.26
   H2O + 3 ATP + L-Cysteine + L-Valine + L-2-Aminoadipate => 3 PPi + 3 AMP + ACV  (cytosol)
Subsystem: Penicillin and cephalosporin biosynthesis

1. beta-D-Glucosyl-2-coumarinate glucohydrolase, EC 3.2.1.21
   H2O + beta-D-Glucosyl-2-coumarinate => D-Glucose + 2-Coumarinate  (cytosol)
2. S-adenosyl-L-methionine:caffeoyl-CoA 3-O-methyltransferase, EC 2.1.1.104
   S-Adenosyl-L-methionine + 5-Hydroxyferuloyl-CoA <=> S-Adenosyl-homocysteine + H+ + Sinapoyl-CoA  (cytosol)
Subsystem: Phenylpropanoid biosynthesis

1. 2-Hydroxy-6-oxo-(2'-aminophenyl)-hexa-2,4-dienoate benzoylhydrolase, EC 3.7.1.-
   H2O + 2-Hydroxy-6-oxo-(2'-aminophenyl)-hexa-2,4-dienoate => H+ + Anthranilate + Oxopent-4-enoate  (cytosol)
Subsystem: Dioxin degradation

1. UDP-N-acetyl-D-mannosamine:N-acetyl-beta-D-, EC 2.4.1.187
   UDP-N-acetyl-D-mannosamine + Undecaprenyl diphospho N-acetyl-glucosamine <=> UDP + N-Acetyl-beta-D-mannosaminyl-1,4-N-acetyl-D- glucosaminyldiphosphoundecaprenol  (cytosol)
Subsystem: poly(ribitol phosphate) wall teichoic acid biosynthesis I (B. subtilis)

1. (S)-3-Hydroxybutanoyl-CoA:NADP+ oxidoreductase, EC 1.1.1.157
   NADPH + H+ + Acetoacetyl-CoA => NADP + 3-Hydroxybutanoyl-CoA  (cytosol)
Subsystem: acetyl-CoA fermentation to butanoate II

1. rxn03874, EC 4.2.1.17
   H2O + Crotonyl-CoA <=> 3-Hydroxybutanoyl-CoA  (cytosol)
Subsystem: unsaturated, even numbered fatty acid beta-oxidation

1. FMNH2:NAD+ oxidoreductase, EC 1.5.1.29
   NADH + FMN + H+ => NAD + FMNH2  (cytosol)
2. FMNH2:NADP+ oxidoreductase, EC 1.5.1.29
   NADPH + FMN + H+ => NADP + FMNH2  (cytosol)
Subsystem: Butirosin and neomycin biosynthesis

1. vestitone:NADP+ oxidoreductase, EC 1.3.1.45
   NADPH + H+ + 2'-Hydroformononetin <=> NADP + Vestitone  (cytosol)
Subsystem: Isoflavonoid biosynthesis

1. sedoheptulose-7-phosphate:D-glyceraldehyde-3-phosphate, EC 2.2.1.1
   ribose-5-phosphate + Aminofructose 6-phosphate => Sedoheptulose7-phosphate + Iminoerythrose 4-phosphate  (cytosol)
2. rxn04448, EC 4.2.1.144
   AminoDHS => H2O + H+ + AHBA  (cytosol)
Subsystem: Biosynthesis of ansamycins

1. rxn04482
   FMN + (S)-4-Hydroxymandelate => FMNH2 + 4-Hydroxybenzoylformate  (cytosol)
Subsystem: Biosynthesis of vancomycin group antibiotics

1. aryl-ester hydrolase, EC 3.1.1.2
   Acetate + Quinol => H2O + 4-Hydroxyphenylacetate  (cytosol)
Subsystem: Bisphenol degradation

1. alcohol:NAD+ oxidoreductase, EC 1.1.1.1
   NADH + H+ + 1-Naphthaldehyde => NAD + 1-Naphthalenemethanol  (cytosol)
2. alcohol:NAD+ oxidoreductase, EC 1.1.1.1
   NADH + H+ + 2-Naphthaldehyde => NAD + (2-Naphthyl)methanol  (cytosol)
Subsystem: Naphthalene degradation

1. rxn04865, EC 1.1.1.271
   GDP-4-dehydro-D-rhamnose <=> GDP-4-keto-6-L-deoxygalactose  (cytosol)
Subsystem: colanic acid building blocks biosynthesis

1. S-adenosyl-L-methionine:precorrin-1 C-methyltransferase, EC 2.1.1.107
   S-Adenosyl-homocysteine + H+ + Precorrin 2 => S-Adenosyl-L-methionine + Precorrin 1  (cytosol)
2. S-adenosyl-L-methionine:uroporphyrinogen-III C-methyltransferase, EC 2.1.1.107
   S-Adenosyl-homocysteine + H+ + Precorrin 1 => S-Adenosyl-L-methionine + UroporphyrinogenIII  (cytosol)
Subsystem: adenosylcobalamin biosynthesis II (aerobic)

1. S-adenosyl-L-methionine:sarcosine N-methyltransferase, EC 2.1.1.156, 2.1.1.157
   S-Adenosyl-L-methionine + Sarcosine => S-Adenosyl-homocysteine + H+ + Dimethylglycine  (cytosol)
2. S-adenosyl-L-methionine:N,N-dimethylglycine N-methyltransferase, EC 2.1.1.157
   S-Adenosyl-homocysteine + H+ + BET => S-Adenosyl-L-methionine + Dimethylglycine  (cytosol)
Subsystem: glycine betaine biosynthesis IV (from glycine)

1. 2-alpha-D-glucosyl-D-glucose:phosphate beta-D-glucosyltransferase, EC 2.4.1.230
   Phosphate + H+ + 2-alpha-D-Glucosyl-D-glucose <=> D-Glucose + beta-D-Glucose 1-phosphate  (cytosol)
Subsystem: kojibiose degradation

1. fatty-acid--CoA ligase (tetradecanoate), EC 6.2.1.3
   ATP + CoA + H+ + Myristic acid => PPi + AMP + Myristoyl-CoA  (cytosol)
Subsystem: long-chain fatty acid activation

1. S-(5-deoxy-D-ribos-5-yl)-L-homocysteine homocysteine-lyase, EC 4.4.1.21
   S-Ribosylhomocysteine => Homocysteine + 4-5-dihydroxy-2-3-pentanedione  (cytosol)
Subsystem: S-adenosyl-L-methionine cycle I

1. Acetyl-CoA:1-alkyl-sn-glycero-3-phosphate 2-O-acetyltransferase, EC 2.3.1.51
   Acyl-CoA + 1-Alkyl-sn-glycero-3-phosphate => CoA + 2-Acyl-1-alkyl-sn-glycero-3-phosphate  (cytosol)
Subsystem: Ether lipid metabolism

1. N-Acetyl-D-galactosaminyl-(N-acetylneuraminyl)-D-galactosyl-D-, EC 3.2.1.52
   H2O + GM2 => N-Acetyl-D-chondrosamine + GM3  (cytosol)
Subsystem: Glycosphingolipid biosynthesis - ganglio series

1. rxn07405, EC 2.4.1.-
   2 UDP-glucose + Zeaxanthin => 2 UDP + Zeaxanthin diglucoside  (cytosol)
Subsystem: Carotenoid biosynthesis

1. rxn07456, EC 6.3.5.5
   2 ATP + NH3 + H2CO3 => 2 ADP + Phosphate + H+ + Carbamoylphosphate  (cytosol)
Subsystem: UREA CYCLE

1. D-Ala-D-Ala dipeptidase, EC 3.4.13.22, 3.4.17.14
   H2O + Ala-Ala <=> 2 D-Alanine  (cytosol)
Subsystem: vancomycin resistance I

1. 3-hydroxy-5-methylhex-4-enoyl-CoA hydro-lyase, EC 4.2.1.17
   H2O + (2E)-5-Methylhexa-2,4-dienoyl-CoA => 3-Hydroxy-5-methylhex-4-enoyl-CoA  (cytosol)
Subsystem: Geraniol degradation

1. UDP-N-acetylglucosamine:undecaprenylphosphate N-acetylglucosamine -1-phosphate transferase, EC 2.7.8.33
   UDP-N-acetylglucosamine + Undecaprenylphosphate <=> UMP + Undecaprenyl diphospho N-acetyl-glucosamine  (cytosol)
Subsystem: enterobacterial common antigen biosynthesis

1. 2-Oxogluterate dehydrogenase, EC 1.2.4.2, 1.8.1.4, 2.3.1.61
   NAD + CoA + 2-Oxoglutarate => NADH + CO2 + Succinyl-CoA  (cytosol)
Subsystem: superpathway of cytosolic glycolysis (plants), pyruvate dehydrogenase and TCA cycle

1. enoyl-[acyl-carrier-protein] reductase (NADH) (n-C16:0), EC 1.3.1.9
   NADH + H+ + (2E)-Hexadecenoyl-[acp] => NAD + Palmitoyl-ACP  (cytosol)
Subsystem: superpathway of fatty acid biosynthesis II (plant)

1. ketol-acid reductoisomerase (2-Acetolactate), EC 1.1.1.86
   NADPH + H+ + 2-Aceto-2-hydroxybutanoate => NADP + 2,3-Dihydroxy-3-methylvalerate  (cytosol)
Subsystem: superpathway of branched chain amino acid biosynthesis

1. Spermidine acetyltransferase, EC 2.3.1.57
   Acetyl-CoA + Spermidine => CoA + H+ + N1-Acetylspermidine  (cytosol)
Subsystem: spermine and spermidine degradation I

1. stearoyl-glycerol-3-phosphate O-acyltransferase, EC 2.3.1.15
   Glycerol-3-phosphate + strcoa => CoA + 1-octadecanoyl-sn-glycerol 3-phosphate  (cytosol)
Subsystem: superpathway of phospholipid biosynthesis I (bacteria)

1. beta-D-glucuronoside glucuronosohydrolase, EC 3.2.1.31
   H2O + Luteolin 7-O-[beta-D-glucuronosyl-(1->2)-beta-D-glucuronide]-4'-O-beta-D- glucuronide => Glucuronate + Luteolin 7-O-beta-D-diglucuronide  (cytosol)
Subsystem: Flavone and flavonol biosynthesis

1. Glutathione S-transferase, EC 2.5.1.18
   GSH + R-CN <=> H+ + HCN + R-S-Glutathione  (cytosol)
Subsystem: Fluorobenzoate degradation

1. S-sulfanylglutathione:oxygen oxidoreductase, EC 1.13.11.18
   H2O + O2 + S-Sulfanylglutathione => GSH + Sulfite  (cytosol)
Subsystem: sulfide oxidation III (persulfide dioxygenase)

1. 2-dehydro-L-idonate:NADP+ 5-oxidoreductase, EC 1.1.1.274
   NADP + L-Sorbosonate <=> NADPH + H+ + 2,5-diketo-D-gluconate  (cytosol)
Subsystem: ketogluconate metabolism

1. ATP synthase (four protons for one ATP) (periplasm), EC 3.6.3.14, 7.1.2.2
   ADP [cytosol] + Phosphate [cytosol] + 4 H+ [extracellularC] => H2O [cytosol] + ATP [cytosol] + 3 H+ [cytosol]
Subsystem: ATP biosynthesis

1. 4-Methyl-2-oxopentanoate:NAD+ oxidoreductase, EC 1.2.1.25
   ADP + Phosphate + Isovaleryl-CoA => ATP + CoA + Isovaleric acid  (cytosol)
Subsystem: L-leucine degradation I